One subsystem of SGB_006 (petemeng/metagenomics-best-practices), a genome-scale metabolic model of an organism or community that the file does not name: 16 reactions and 3 genes.

reaction | equation | compartment | EC | gene rule | PMID
L-Aspartate:2-oxoglutarate aminotransferase | 2-Oxoglutarate + L-Aspartate <=> Oxaloacetate + L-Glutamate | cytosol | 2.6.1.1 | SGB_006__k141_36432_2 or SGB_006__k141_54292_2 | -
L-Tryptophan:2-oxoglutarate aminotransferase | 2-Oxoglutarate + L-Tryptophan <=> L-Glutamate + Indolepyruvate | cytosol | 2.6.1.1, 2.6.1.57, 2.6.1.27 | SGB_006__k141_36432_2 or SGB_006__k141_54292_2 | -
L-Phenylalanine:2-oxoglutarate aminotransferase | 2-Oxoglutarate + L-Phenylalanine <=> L-Glutamate + Phenylpyruvate | cytosol | 2.6.1.1 | SGB_006__k141_36432_2 or SGB_006__k141_54292_2 | -
L-Tyrosine:2-oxoglutarate aminotransferase | 2-Oxoglutarate + L-Tyrosine <=> L-Glutamate + p-hydroxyphenylpyruvate | cytosol | 2.6.1.1 | SGB_006__k141_36432_2 or SGB_006__k141_54292_2 | -
L-Cysteine:2-oxoglutarate aminotransferase | 2-Oxoglutarate + L-Cysteine <=> L-Glutamate + Mercaptopyruvate | cytosol | 2.6.1.1 | SGB_006__k141_36432_2 or SGB_006__k141_54292_2 | -
L-Cysteate:2-oxoglutarate aminotransferase | 2-Oxoglutarate + L-Cysteate <=> L-Glutamate + 3-Sulfopyruvate | cytosol | 2.6.1.1 | SGB_006__k141_36432_2 or SGB_006__k141_54292_2 | -
3-Sulfino-L-alanine:2-oxoglutarate aminotransferase | 2-Oxoglutarate + 3-Sulfinoalanine <=> L-Glutamate + 3-Sulfinopyruvate | cytosol | 2.6.1.1 | SGB_006__k141_36432_2 or SGB_006__k141_54292_2 | -
5-Hydroxy-L-tryptophan:2-oxoglutarate aminotransferase | 2-Oxoglutarate + 5-Hydroxy-L-tryptophan <=> L-Glutamate + 5-Hydroxyindolepyruvate | cytosol | 2.6.1.1, 2.6.1.57, 2.6.1.27 | SGB_006__k141_36432_2 or SGB_006__k141_54292_2 | -
L-erythro-4-Hydroxyglutamate:2-oxoglutarate aminotransferase | 2-Oxoglutarate + (2S,4R)-2-amino-4-hydroxypentanedioate <=> L-Glutamate + (2R)-2-hydroxy-4-oxopentanedioate | cytosol | 2.6.1.1 | SGB_006__k141_36432_2 or SGB_006__k141_54292_2 | -
4-hydroxyphenyllactate:NAD+ oxidoreductase | NAD + HPL <=> H+ + NADH + p-hydroxyphenylpyruvate | cytosol | 1.1.1.110 | SGB_006__k141_19500_2 | -
(R)-3-(4-hydroxyphenyl)lactate:NAD+ 2-oxidoreductase | NAD + (R)-3-(4-Hydroxyphenyl)lactate <=> H+ + NADH + p-hydroxyphenylpyruvate | cytosol | 1.1.1.110 | SGB_006__k141_19500_2 | -
4-Hydroxyphenyllactate:NADP+ oxidoreductase | NADP + HPL <=> H+ + NADPH + p-hydroxyphenylpyruvate | cytosol | 1.1.1.110 | SGB_006__k141_19500_2 | -
(R)-3-(4-hydroxyphenyl)lactate:NADP+ 2-oxidoreductase | NADP + (R)-3-(4-Hydroxyphenyl)lactate <=> H+ + NADPH + p-hydroxyphenylpyruvate | cytosol | 1.1.1.110 | SGB_006__k141_19500_2 | -
Phenyllactate:NAD+ oxidoreductase | NAD + PLCT <=> H+ + NADH + Phenylpyruvate | cytosol | 1.1.1.110 | SGB_006__k141_19500_2 | -
Phenyllactate:NADP+ oxidoreductase | NADP + PLCT <=> H+ + NADPH + Phenylpyruvate | cytosol | 1.1.1.110 | SGB_006__k141_19500_2 | -
Indolelactate:NAD+ oxidoreductase | NAD + Indolelactate <=> H+ + NADH + Indolepyruvate | cytosol | 1.1.1.110 | SGB_006__k141_19500_2 | -

Genes: SGB_006__k141_36432_2, SGB_006__k141_54292_2, SGB_006__k141_19500_2

Subsystem: PWY-8017-2